One subsystem of bin3_SPAdes_re-assembly_contigs.fa_assembly.RAST.mdl (vicru93/Community-scale-metabolic-modelling-in-AD), a genome-scale metabolic model of an organism or community that the file does not name: 9 reactions and 11 genes.
The model file names no subsystems; reactions are grouped by the subsystem or pathway that their identifiers have in BiGG, VMH, KEGG or MetaCyc, so a group may be only a fragment of its pathway.

1. (R)-4-phosphopantoate:beta-alanine ligase (AMP-forming), EC 6.3.2.36
   ATP + beta-Alanine + (2R)-2-hydroxy-3,3-dimethyl-4-(phosphonatooxy)butanoate → PPi + AMP + 2 H+ + 4-phosphopantothenate  (cytosol)
   Genes: bin3_SPAdes_re-assembly_contigs.fa_assembly.RAST.CDS.2485 and bin3_SPAdes_re-assembly_contigs.fa_assembly.RAST.CDS.2485_mRNA
   Rhea 27931, 27933; KEGG R09379; MetaNetX MNXR112807

2. (R)-4'-Phosphopantothenate:L-cysteine ligase, EC 6.3.2.5
   CTP + L-Cysteine + 4-phosphopantothenate → PPi + CMP + 2 H+ + (R)-4'-Phosphopantothenoyl-L-cysteine  (cytosol)
   Genes: bin3_SPAdes_re-assembly_contigs.fa_assembly.RAST.CDS.2098
   Rhea 19398, 19400; KEGG R04231; MetaNetX MNXR103119

3. N-[(R)-4'-Phosphopantothenoyl]-L-cysteine carboxy-lyase, EC 4.1.1.36
   H+ + (R)-4'-Phosphopantothenoyl-L-cysteine → CO2 + Phosphopantetheine  (cytosol)
   Genes: bin3_SPAdes_re-assembly_contigs.fa_assembly.RAST.CDS.2098
   Rhea 16794, 16796; KEGG R03269; MetaNetX MNXR141985, MNXR103098

4. ATP:pantetheine-4'-phosphate adenylyltransferase, EC 2.7.7.3
   ATP + Phosphopantetheine → PPi + Dephospho-CoA  (cytosol)
   Genes: bin3_SPAdes_re-assembly_contigs.fa_assembly.RAST.CDS.2852 and bin3_SPAdes_re-assembly_contigs.fa_assembly.RAST.CDS.2852_mRNA
   Rhea 19804, 19802; KEGG R03035; MetaNetX MNXR141973, MNXR138056

5. ATP:dephospho-CoA 3'-phosphotransferase, EC 2.7.1.24
   ATP + Dephospho-CoA → ADP + CoA + H+  (cytosol)
   Genes: bin3_SPAdes_re-assembly_contigs.fa_assembly.RAST.CDS.3412_mRNA and bin3_SPAdes_re-assembly_contigs.fa_assembly.RAST.CDS.3412
   Rhea 18246, 18248; KEGG R00130; MetaNetX MNXR97762

6. (R)-4'-Phosphopantothenate:L-cysteine ligase, EC 6.3.2.51, 6.3.2.5
   ATP + L-Cysteine + 4-phosphopantothenate → PPi + AMP + 2 H+ + (R)-4'-Phosphopantothenoyl-L-cysteine  (cytosol)
   Genes: bin3_SPAdes_re-assembly_contigs.fa_assembly.RAST.CDS.2098
   Rhea 25157, 25159; KEGG R04230; MetaNetX MNXR103120

7. CoA:apo-[acyl-carrier-protein] pantetheinephosphotransferase, EC 2.7.8.7, 2.7.8.-
   CoA + apo-ACP → Adenosine 3-5-bisphosphate + ACP  (cytosol)
   Rhea 12071; KEGG R01625; MetaNetX MNXR95403, MNXR107095

8. 2,3-Dihydroxy-3-methylbutanoate:NADP+ oxidoreductase (isomerizing), EC 1.1.1.86
   NADPH + H+ + ALCTT → NADP + 2,3-Dihydroxy-isovalerate  (cytosol)
   KEGG R03051; MetaNetX MNXR107913

9. 2,3-Dihydroxy-3-methylbutanoate hydro-lyase, EC 4.2.1.9
   2,3-Dihydroxy-isovalerate → H2O + 3-Methyl-2-oxobutanoate  (cytosol)
   Genes: bin3_SPAdes_re-assembly_contigs.fa_assembly.RAST.CDS.3785_mRNA and bin3_SPAdes_re-assembly_contigs.fa_assembly.RAST.CDS.3414 and bin3_SPAdes_re-assembly_contigs.fa_assembly.RAST.CDS.3785 and bin3_SPAdes_re-assembly_contigs.fa_assembly.RAST.CDS.3414_mRNA
   Rhea 20939, 24810; KEGG R01209; MetaNetX MNXR106867

Genes: bin3_SPAdes_re-assembly_contigs.fa_assembly.RAST.CDS.2098, bin3_SPAdes_re-assembly_contigs.fa_assembly.RAST.CDS.3785_mRNA, bin3_SPAdes_re-assembly_contigs.fa_assembly.RAST.CDS.3414, bin3_SPAdes_re-assembly_contigs.fa_assembly.RAST.CDS.3785, bin3_SPAdes_re-assembly_contigs.fa_assembly.RAST.CDS.3414_mRNA, bin3_SPAdes_re-assembly_contigs.fa_assembly.RAST.CDS.3412_mRNA, bin3_SPAdes_re-assembly_contigs.fa_assembly.RAST.CDS.3412, bin3_SPAdes_re-assembly_contigs.fa_assembly.RAST.CDS.2852, bin3_SPAdes_re-assembly_contigs.fa_assembly.RAST.CDS.2852_mRNA, bin3_SPAdes_re-assembly_contigs.fa_assembly.RAST.CDS.2485, bin3_SPAdes_re-assembly_contigs.fa_assembly.RAST.CDS.2485_mRNA

Subsystem: Pantothenate and CoA biosynthesis